One subsystem of Methylocella (SergioBordel/ModelsMethanotrophs), a genome-scale metabolic model of an organism or community that the file does not name: 8 reactions and 14 genes.
The model file names no subsystems; reactions are grouped by the subsystem or pathway that their identifiers have in BiGG, VMH, KEGG or MetaCyc, so a group may be only a fragment of its pathway.

reaction | equation | compartment | EC | gene rule | PMID
phosphate oxaloacetate carboxy lyase adding phosphatephosphoenolpyruvate forming | Phosphate + Oxaloacetate + H+ <-> H2O + CO2 + Phosphoenolpyruvate | cytosol_0 | 4.1.1.31 | 6666666_._455589_._peg_._2117 or 6666666_._455589_._peg_._1996 | -
ATP pyruvate phosphate phosphotransferase | ATP + Phosphate + Pyruvate <-> PPi + AMP + Phosphoenolpyruvate + 2 H+ | cytosol_0 | 2.7.9.1 | 6666666_._455589_._peg_._3978 or 6666666_._455589_._peg_._820 or 6666666_._455589_._peg_._1878 | -
Acetyl phosphate phosphohydrolase | H2O + Acetylphosphate -> Phosphate + Acetate + H+ | cytosol_0 | 3.6.1.7 | 6666666_._455589_._peg_._96 | -
S Lactoylglutathione hydrolase | H2O + (R)-S-Lactoylglutathione <-> GSH + H+ + D-Lactate | cytosol_0 | 3.1.2.6 | 6666666_._455589_._peg_._2206 or 6666666_._455589_._peg_._1228 or 6666666_._455589_._peg_._889 | -
S Lactoylglutathione methylglyoxal lyase isomerizing | (R)-S-Lactoylglutathione <-> GSH + 2-Oxopropanal | cytosol_0 | 4.4.1.5 | 6666666_._455589_._peg_._4365 or 6666666_._455589_._peg_._1908 or 6666666_._455589_._peg_._228 | -
Lactaldehyde NAD plus 2 oxidoreductase | H2O + NAD + D-Lactaldehyde <-> NADH + 2 H+ + D-Lactate | cytosol_0 | 1.2.1.23 | - | -
acetyl CoA glyoxylate C acetyltransferase thioester hydrolysing carboxymethyl forming | H2O + Acetyl-CoA + Glyoxalate -> CoA + H+ + L-Malate | cytosol_0 | 2.3.3.9, 4.1.3.2 | 6666666_._455589_._peg_._1537 | -
S malate NAD plus oxidoreductase decarboxylating | NAD + L-Malate -> NADH + CO2 + Pyruvate | cytosol_0 | 1.1.1.38, 1.1.1.39 | 6666666_._455589_._peg_._94 | -

Genes: 6666666_._455589_._peg_._2117, 6666666_._455589_._peg_._1996, 6666666_._455589_._peg_._3978, 6666666_._455589_._peg_._820, 6666666_._455589_._peg_._1878, 6666666_._455589_._peg_._96, 6666666_._455589_._peg_._2206, 6666666_._455589_._peg_._1228, 6666666_._455589_._peg_._889, 6666666_._455589_._peg_._4365, 6666666_._455589_._peg_._1908, 6666666_._455589_._peg_._228, 6666666_._455589_._peg_._94, 6666666_._455589_._peg_._1537

Subsystem: Pyruvate metabolism